Cardiolipin Biosynthesis CL(15:0/18:0/19:0/i-21:0) (PW305468)

Organism: Mus musculus
Category: Metabolic
Propagated by homology from PW223493

Reactions among these elements:
1. Dihydroxyacetone phosphate + NADH => Glycerol 3-phosphate + NAD; catalyst: Glycerol-3-phosphate dehydrogenase [NAD(+)], cytoplasmic (Gpd1)
2. CDP-DG(15:0/15:0) + Glycerol 3-phosphate => PGP(15:0/15:0) + Cytidine monophosphate; catalyst: CDP-diacylglycerol--glycerol-3-phosphate 3-phosphatidyltransferase, mitochondrial

Proteins:
Glycerol-3-phosphate dehydrogenase [NAD(+)], cytoplasmic (Gpd1, P13707); Glycerol-3-phosphate dehydrogenase [NAD(+)], cytoplasmic (Gpd1, Q5DTS5); 1-Acyl-sn-glycerol-3-phosphate acyltransferase epsilon (Agpat5, Q9D1E8); 1-acyl-sn-glycerol-3-phosphate acyltransferase epsilon (Agpat5, Q8CGN6); Phosphatidate cytidylyltransferase 2 (Cds2, Q99L43); Phosphatidate cytidylyltransferase 2 (Cds2, Q6NSU1); CDP-diacylglycerol--glycerol-3-phosphate 3-phosphatidyltransferase, mitochondrial (Pgs1, Q8BHF7); CDP-diacylglycerol--glycerol-3-phosphate 3-phosphatidyltransferase, mitochondrial (Pgs1, Q8R4R7); Phosphatidylglycerophosphatase and protein-tyrosine phosphatase 1 (Ptpmt1, Q66GT5); Phosphatidylglycerophosphatase and protein-tyrosine phosphatase 1 (Ptpmt1, Q9D622); Glycerol-3-phosphate acyltransferase; Cardiolipin synthase

Genes in the diagram:
Gpam, Crls1

Metabolites:
CDP-DG(15:0/15:0); Coenzyme A; Cytidine monophosphate; Cytidine triphosphate; Dihydroxyacetone phosphate; Glycerol 3-phosphate; Hydrogen Ion; LysoPA(15:0/0:0); NAD; NADH; Oleoyl-CoA; PA(15:0/15:0); PG(16:0/16:0); PGP(15:0/15:0); Phosphate; Pyrophosphate; Tetradecanoyl-CoA ; Water

Description:
Cardiolipin (CL) is an important component of the inner mitochondrial membrane where it constitutes about 20% of the total lipid composition. It is essential for the optimal function of numerous enzymes that are involved in mitochondrial energy metabolism (Wikipedia). Cardiolipin biosynthesis occurs mainly in the mitochondria, but there also exists an alternative synthesis route for CDP-diacylglycerol that takes place in the endoplasmic reticulum. This second route may supplement this pathway. All membrane-localized enzymes are coloured dark green in the image. First, dihydroxyacetone phosphate (or glycerone phosphate) from glycolysis is used by the cytosolic enzyme glycerol-3-phosphate dehydrogenase [NAD(+)] to synthesize sn-glycerol 3-phosphate. Second, the mitochondrial outer membrane enzyme glycerol-3-phosphate acyltransferase esterifies an acyl-group to the sn-1 position of sn-glycerol 3-phosphate to form 1-acyl-sn-glycerol 3-phosphate (lysophosphatidic acid or LPA). Third, the enzyme 1-acyl-sn-glycerol-3-phosphate acyltransferase converts LPA into phosphatidic acid (PA or 1,2-diacyl-sn-glycerol 3-phosphate) by esterifying an acyl-group to the sn-2 position of the glycerol backbone. PA is then transferred to the inner mitochondrial membrane to continue cardiolipin synthesis. Fourth, magnesium-dependent phosphatidate cytidylyltransferase catalyzes the conversion of PA into CDP-diacylglycerol. Fifth, CDP-diacylglycerol--glycerol-3-phosphate 3-phosphatidyltransferase synthesizes phosphatidylglycerophosphate (PGP). Sixth, phosphatidylglycerophosphatase and protein-tyrosine phosphatase dephosphorylates PGP to form phosphatidylglycerol (PG). Last, cardiolipin synthase catalyzes the synthesis of cardiolipin by transferring a phosphatidyl group from a second CDP-diacylglycerol to PG. It requires a divalent metal cation cofactor.